Organism: Saccharomyces cerevisiae S288C
Source: YMDB

Reactions of these enzymes among the pathway's metabolites:
1. PA(14:1(11Z)/14:1(11Z)) + Hydrogen Ion + Cytidine triphosphate => Pyrophosphate + CDP-DG(14:1(11Z)/14:1(11Z)); enzyme: Phosphatidate cytidylyltransferase (CDS1), Phosphatidate cytidylyltransferase, mitochondrial (TAM41)
2. CDP-DG(14:1(11Z)/14:1(11Z)) + Glycerol 3-phosphate => PGP(16:0/16:0) + Hydrogen Ion + Cytidine monophosphate; enzyme: CDP-diacylglycerol--glycerol-3-phosphate 3-phosphatidyltransferase (PGS1)
3. PGP(16:0/16:0) + water => phosphate + PG(16:0/16:0); enzyme: Phosphatidylglycerophosphatase GEP4, mitochondrial (GEP4)
4. PG(16:0/16:0) + CDP-DG(20:1(13Z)/24:0) => Cytidine monophosphate + Hydrogen Ion + CL(14:1(11Z)/14:1(11Z)/20:1(13Z)/24:0); enzyme: Cardiolipin synthase (CRD1)
5. CL(14:1(11Z)/14:1(11Z)/20:1(13Z)/24:0) => 1-MLCL(0:0/16:0/16:0/16:0); enzyme: Cld1p (N1P9W4)
6. 2-MLCL(16:0/16:0/16:0/0:0) => CL(14:1(11Z)/14:1(11Z)/20:1(13Z)/24:0); enzyme: Taz1p (N1NWI7)

Proteins:
Probable 1-acyl-sn-glycerol-3-phosphate acyltransferase (SLC1, YDL052C, P33333); Glycerol-3-phosphate O-acyltransferase 1 (GPT1, YBL011W, P32784); Glycerol-3-phosphate O-acyltransferase 2 (GPT2, YKR067W, P36148); Lysophospholipid acyltransferase (ALE1, YOR175C, Q08548); CDP-diacylglycerol--glycerol-3-phosphate 3-phosphatidyltransferase (PGS1, YCL004W, P25578); Phosphatidate cytidylyltransferase (CDS1, YBR029C, P38221); Cardiolipin synthase (CRD1, YDL142C, Q07560); Lipase 5 (TGL5, YOR081C, Q12043); Lipase 4 (TGL4, YKR089C, P36165); Phosphatidylglycerophosphatase GEP4, mitochondrial (GEP4, YHR100C, P38812); Taz1p (N1NWI7); Cld1p (N1P9W4); Mitochondrial distribution and morphology protein 35 (MDM35, YKL053C-A, O60200); Mitochondrial distribution and morphology protein 10 (MDM10, YAL010C, P18409); Maintenance of mitochondrial morphology protein 1 (MMM1, YLL006W, P41800); Mitochondrial distribution and morphology protein 34 (MDM34, YGL219C, P53083); Phosphatidate cytidylyltransferase, mitochondrial (TAM41, YGR046W, P53230); Protein UPS1, mitochondrial (UPS1, YLR193C, Q05776); Lysophosphatidic acid:oleoyl-CoA acyltransferase 1 (LOA1, YPR139C, Q06508); Mitochondrial distribution and morphology protein 12 (MDM12, YOL009C, Q92328)

Metabolites:
Coenzyme A; Glycerol 3-phosphate; Pyrophosphate; LPA(16:0/0:0); Cytidine triphosphate; Palmityl-CoA; Dihydroxyacetone phosphate; Cytidine monophosphate; NADPH; NADP; hexadec-2-enoyl-CoA; palmitoyl-CoA; hydron; water; phosphate; PA(16:0/16:1(9Z)); CL(14:1(11Z)/14:1(11Z)/20:1(13Z)/24:0); 1-MLCL(0:0/16:0/16:0/16:0); 2-MLCL(16:0/16:0/16:0/0:0); CDP-DG(14:1(11Z)/14:1(11Z)); CDP-DG(20:1(13Z)/24:0); PA(14:1(11Z)/14:1(11Z)); PGP(16:0/16:0); PG(16:0/16:0); Glycerone phosphate

Pathway: Cardiolipin Biosynthesis CL(14:1(11Z)/14:1(11Z)/20:1(13Z)/24:0) (PW009499)